# Biosynthesis of amino acids - Legionella clemsonensis
KEGG pathway lcd01230
Organism: Legionella clemsonensis (Prokaryotes > Bacteria > other Gammaproteobacteria > Legionella)
Derived from the reference map by orthology, which does not show that the pathway is active here.
Class: Pathway map

Lysine biosynthesis, succinyl-DAP pathway, aspartate => lysine (module M00016, complete in this genome)
1. L-Aspartate => 4-Phospho-L-aspartate. ATP + L-Aspartate <=> ADP + 4-Phospho-L-aspartate (R00480, EC 2.7.2.4). Catalysed by aspartate kinase: ask (clem_03990); bifunctional diaminopimelate decarboxylase / aspartate kinase: lysA (clem_03925).
2. 4-Phospho-L-aspartate => L-Aspartate 4-semialdehyde. L-Aspartate 4-semialdehyde + Orthophosphate + NADP+ <=> 4-Phospho-L-aspartate + NADPH + H+ (R02291, EC 1.2.1.11). Catalysed by aspartate-semialdehyde dehydrogenase: asd2 (clem_11295).
3. L-Aspartate 4-semialdehyde => (2S,4S)-4-Hydroxy-2,3,4,5-tetrahydrodipicolinate. L-Aspartate 4-semialdehyde + Pyruvate <=> (2S,4S)-4-Hydroxy-2,3,4,5-tetrahydrodipicolinate + H2O (R10147, EC 4.3.3.7). Catalysed by 4-hydroxy-tetrahydrodipicolinate synthase: dapA (clem_10445).
4. (2S,4S)-4-Hydroxy-2,3,4,5-tetrahydrodipicolinate => 2,3,4,5-Tetrahydrodipicolinate. 2,3,4,5-Tetrahydrodipicolinate + NAD+ + H2O <=> (2S,4S)-4-Hydroxy-2,3,4,5-tetrahydrodipicolinate + NADH + H+ (R04198, EC 1.17.1.8). Catalysed by 4-hydroxy-tetrahydrodipicolinate reductase: dapB (clem_13780). Alternatively: 2,3,4,5-Tetrahydrodipicolinate + NADP+ + H2O <=> (2S,4S)-4-Hydroxy-2,3,4,5-tetrahydrodipicolinate + NADPH + H+ (R04199, EC 1.17.1.8). Catalysed by 4-hydroxy-tetrahydrodipicolinate reductase: dapB.
5. 2,3,4,5-Tetrahydrodipicolinate => N-Succinyl-2-L-amino-6-oxoheptanedioate. Succinyl-CoA + 2,3,4,5-Tetrahydrodipicolinate + H2O <=> CoA + N-Succinyl-2-L-amino-6-oxoheptanedioate (R04365, EC 2.3.1.117). Catalysed by 2,3,4,5-tetrahydropyridine-2,6-dicarboxylate N-succinyltransferase: dapD (clem_04960).
6. N-Succinyl-2-L-amino-6-oxoheptanedioate => N-Succinyl-LL-2,6-diaminoheptanedioate. N-Succinyl-LL-2,6-diaminoheptanedioate + 2-Oxoglutarate <=> N-Succinyl-2-L-amino-6-oxoheptanedioate + L-Glutamate (R04475, EC 2.6.1.17). Catalysed by acetylornithine/N-succinyldiaminopimelate aminotransferase: argD (clem_00565).
7. N-Succinyl-LL-2,6-diaminoheptanedioate => LL-2,6-Diaminoheptanedioate. N-Succinyl-LL-2,6-diaminoheptanedioate + H2O <=> Succinate + LL-2,6-Diaminoheptanedioate (R02734, EC 3.5.1.18). Catalysed by succinyl-diaminopimelate desuccinylase: dapE (clem_04955).
8. LL-2,6-Diaminoheptanedioate <=> meso-2,6-Diaminoheptanedioate (R02735, EC 5.1.1.7). Catalysed by diaminopimelate epimerase: dapF (clem_13200).
9. meso-2,6-Diaminoheptanedioate => L-Lysine. meso-2,6-Diaminoheptanedioate <=> L-Lysine + CO2 (R00451, EC 4.1.1.20). Catalysed by bifunctional diaminopimelate decarboxylase / aspartate kinase: lysA.

Histidine biosynthesis, PRPP => histidine (module M00026, complete in this genome)
1. 5-Phospho-alpha-D-ribose 1-diphosphate => 1-(5-Phospho-D-ribosyl)-ATP. 1-(5-Phospho-D-ribosyl)-ATP + Diphosphate <=> ATP + 5-Phospho-alpha-D-ribose 1-diphosphate (R01071, EC 2.4.2.17). Catalysed by ATP phosphoribosyltransferase: hisG (clem_07860).
2. 1-(5-Phospho-D-ribosyl)-ATP => Phosphoribosyl-AMP. 1-(5-Phospho-D-ribosyl)-ATP + H2O <=> Phosphoribosyl-AMP + Diphosphate (R04035, EC 3.6.1.31). Catalysed by phosphoribosyl-AMP cyclohydrolase / phosphoribosyl-ATP pyrophosphohydrolase: hisE (clem_07895).
3. Phosphoribosyl-AMP => 5-(5-Phospho-D-ribosylaminoformimino)-1-(5-phosphoribosyl)-imidazole-4-carboxamide. Phosphoribosyl-AMP + H2O <=> 5-(5-Phospho-D-ribosylaminoformimino)-1-(5-phosphoribosyl)-imidazole-4-carboxamide (R04037, EC 3.5.4.19). Catalysed by phosphoribosyl-AMP cyclohydrolase / phosphoribosyl-ATP pyrophosphohydrolase: hisE.
4. 5-(5-Phospho-D-ribosylaminoformimino)-1-(5-phosphoribosyl)-imidazole-4-carboxamide <=> N-(5'-Phospho-D-1'-ribulosylformimino)-5-amino-1-(5''-phospho-D-ribosyl)-4-imidazolecarboxamide (R04640, EC 5.3.1.16). Catalysed by phosphoribosylformimino-5-aminoimidazole carboxamide ribotide isomerase: hisA (clem_07885).
5. N-(5'-Phospho-D-1'-ribulosylformimino)-5-amino-1-(5''-phospho-D-ribosyl)-4-imidazolecarboxamide => D-erythro-1-(Imidazol-4-yl)glycerol 3-phosphate. N-(5'-Phospho-D-1'-ribulosylformimino)-5-amino-1-(5''-phospho-D-ribosyl)-4-imidazolecarboxamide + L-Glutamine <=> D-erythro-1-(Imidazol-4-yl)glycerol 3-phosphate + 1-(5'-Phosphoribosyl)-5-amino-4-imidazolecarboxamide + L-Glutamate (R04558, EC 4.3.2.10). Catalysed by imidazole glycerol-phosphate synthase subunit HisF: hisF_1 (clem_07890), hisF_2 (clem_09470); imidazole glycerol-phosphate synthase subunit HisH: hisH (clem_07880), hisH1 (clem_09465).
6. D-erythro-1-(Imidazol-4-yl)glycerol 3-phosphate => 3-(Imidazol-4-yl)-2-oxopropyl phosphate. D-erythro-1-(Imidazol-4-yl)glycerol 3-phosphate <=> 3-(Imidazol-4-yl)-2-oxopropyl phosphate + H2O (R03457, EC 4.2.1.19). Catalysed by imidazoleglycerol-phosphate dehydratase / histidinol-phosphatase: hisB (clem_07875).
7. 3-(Imidazol-4-yl)-2-oxopropyl phosphate => L-Histidinol phosphate. L-Histidinol phosphate + 2-Oxoglutarate <=> 3-(Imidazol-4-yl)-2-oxopropyl phosphate + L-Glutamate (R03243, EC 2.6.1.9). Catalysed by histidinol-phosphate aminotransferase: hisC (clem_07870), hisC2 (clem_10075).
8. L-Histidinol phosphate => L-Histidinol. L-Histidinol phosphate + H2O <=> L-Histidinol + Orthophosphate (R03013, EC 3.1.3.15). Catalysed by imidazoleglycerol-phosphate dehydratase / histidinol-phosphatase: hisB.
9. L-Histidinol => L-Histidinal. L-Histidinol + NAD+ <=> L-Histidinal + NADH + H+ (R03012, EC 1.1.1.23). Catalysed by histidinol dehydrogenase: hisD (clem_07865).
10. L-Histidinal => L-Histidine. L-Histidinal + H2O + NAD+ <=> L-Histidine + NADH + H+ (R01163, EC 1.1.1.23). Catalysed by histidinol dehydrogenase: hisD.

Shikimate pathway, phosphoenolpyruvate + erythrose-4P => chorismate (module M00022, complete in this genome)
1. Phosphoenolpyruvate + D-Erythrose 4-phosphate => 2-Dehydro-3-deoxy-D-arabino-heptonate 7-phosphate. Phosphoenolpyruvate + D-Erythrose 4-phosphate + H2O <=> 2-Dehydro-3-deoxy-D-arabino-heptonate 7-phosphate + Orthophosphate (R01826, EC 2.5.1.54). Catalysed by 3-deoxy-7-phosphoheptulonate synthase: aroH (clem_11675).
2. 2-Dehydro-3-deoxy-D-arabino-heptonate 7-phosphate => 3-Dehydroquinate. 2-Dehydro-3-deoxy-D-arabino-heptonate 7-phosphate <=> 3-Dehydroquinate + Orthophosphate (R03083, EC 4.2.3.4). Catalysed by 3-dehydroquinate synthase: aroB (clem_04555).
3. 3-Dehydroquinate => 3-Dehydroshikimate. 3-Dehydroquinate <=> 3-Dehydroshikimate + H2O (R03084, EC 4.2.1.10). Catalysed by 3-dehydroquinate dehydratase II: aroQ (clem_12135).
4. 3-Dehydroshikimate => Shikimate. Shikimate + NADP+ <=> 3-Dehydroshikimate + NADPH + H+ (R02413, EC 1.1.1.25). Catalysed by shikimate dehydrogenase: aroE (clem_01335).
5. Shikimate => Shikimate 3-phosphate. ATP + Shikimate <=> ADP + Shikimate 3-phosphate (R02412, EC 2.7.1.71). Catalysed by shikimate kinase: aroK (clem_04550).
6. Shikimate 3-phosphate => 5-O-(1-Carboxyvinyl)-3-phosphoshikimate. Phosphoenolpyruvate + Shikimate 3-phosphate <=> Orthophosphate + 5-O-(1-Carboxyvinyl)-3-phosphoshikimate (R03460, EC 2.5.1.19). Catalysed by 3-phosphoshikimate 1-carboxyvinyltransferase: aroA (clem_05770).
7. 5-O-(1-Carboxyvinyl)-3-phosphoshikimate => Chorismate. 5-O-(1-Carboxyvinyl)-3-phosphoshikimate <=> Chorismate + Orthophosphate (R01714, EC 4.2.3.5). Catalysed by chorismate synthase: aroC (clem_11300).

Tryptophan biosynthesis, chorismate => tryptophan (module M00023, complete in this genome)
1. Chorismate => Anthranilate. Chorismate + Ammonia <=> Anthranilate + Pyruvate + H2O (R00985, EC 4.1.3.27). Catalysed by anthranilate synthase component II: pabA (clem_04770); anthranilate synthase: trpE (clem_07780). Alternatively: Chorismate + L-Glutamine <=> Anthranilate + Pyruvate + L-Glutamate (R00986, EC 4.1.3.27). Catalysed by anthranilate synthase component II: pabA; anthranilate synthase: trpE.
2. Anthranilate => N-(5-Phospho-D-ribosyl)anthranilate. N-(5-Phospho-D-ribosyl)anthranilate + Diphosphate <=> Anthranilate + 5-Phospho-alpha-D-ribose 1-diphosphate (R01073, EC 2.4.2.18). Catalysed by anthranilate phosphoribosyltransferase: trpD (clem_04765).
3. N-(5-Phospho-D-ribosyl)anthranilate <=> 1-(2-Carboxyphenylamino)-1-deoxy-D-ribulose 5-phosphate (R03509, EC 5.3.1.24). Catalysed by phosphoribosylanthranilate isomerase: trpF (clem_05565).
4. 1-(2-Carboxyphenylamino)-1-deoxy-D-ribulose 5-phosphate => Indoleglycerol phosphate. 1-(2-Carboxyphenylamino)-1-deoxy-D-ribulose 5-phosphate <=> Indoleglycerol phosphate + CO2 + H2O (R03508, EC 4.1.1.48). Catalysed by indole-3-glycerol phosphate synthase: trpC (clem_04760).
5. Indoleglycerol phosphate => L-Tryptophan. L-Serine + Indoleglycerol phosphate <=> L-Tryptophan + D-Glyceraldehyde 3-phosphate + H2O (R02722, EC 4.2.1.20). Catalysed by tryptophan synthase alpha chain: trpA (clem_05575); tryptophan synthase beta chain: trpB (clem_05570).

Glycolysis, core module involving three-carbon compounds (module M00002, complete in this genome)
1. Glycerone phosphate <=> D-Glyceraldehyde 3-phosphate. D-Glyceraldehyde 3-phosphate <=> Glycerone phosphate (R01015, EC 5.3.1.1). Catalysed by triosephosphate isomerase (TIM): tpiA (clem_01425).
2. D-Glyceraldehyde 3-phosphate <=> 3-Phospho-D-glyceroyl phosphate. D-Glyceraldehyde 3-phosphate + Orthophosphate + NAD+ <=> 3-Phospho-D-glyceroyl phosphate + NADH + H+ (R01061, EC 1.2.1.12). Catalysed by glyceraldehyde 3-phosphate dehydrogenase (phosphorylating): gap (clem_13805).
3. 3-Phospho-D-glyceroyl phosphate <=> 3-Phospho-D-glycerate. ATP + 3-Phospho-D-glycerate <=> ADP + 3-Phospho-D-glyceroyl phosphate (R01512, EC 2.7.2.3). Catalysed by phosphoglycerate kinase: pgk (clem_13800).
4. 3-Phospho-D-glycerate <=> 2-Phospho-D-glycerate. 2-Phospho-D-glycerate <=> 3-Phospho-D-glycerate (R01518, EC 5.4.2.12). Catalysed by 2,3-bisphosphoglycerate-independent phosphoglycerate mutase: gpmI (clem_11975).
5. 2-Phospho-D-glycerate <=> Phosphoenolpyruvate. 2-Phospho-D-glycerate <=> Phosphoenolpyruvate + H2O (R00658, EC 4.2.1.11). Catalysed by enolase 1/2/3: eno (clem_02800).
6. Phosphoenolpyruvate => Pyruvate. ATP + Pyruvate <=> ADP + Phosphoenolpyruvate (R00200, EC 2.7.1.40). Catalysed by pyruvate kinase: pykA (clem_13795).

Citrate cycle, first carbon oxidation, oxaloacetate => 2-oxoglutarate (module M00010, complete in this genome)
1. Oxaloacetate + Acetyl-CoA => Citrate. Citrate + CoA <=> Acetyl-CoA + H2O + Oxaloacetate (R00351, EC 2.3.3.1, 2.3.3.5). Catalysed by citrate synthase: gltA_2 (clem_05750); 2-methylcitrate synthase: prpC (clem_06555).
2. Citrate => Isocitrate. Citrate <=> cis-Aconitate + H2O (R01325, EC 4.2.1.3). Catalysed by aconitate hydratase A / 2-methylisocitrate dehydratase: acnA (clem_07585). Then: Isocitrate <=> cis-Aconitate + H2O (R01900, EC 4.2.1.3). Catalysed by aconitate hydratase A / 2-methylisocitrate dehydratase: acnA. Alternatively: Citrate <=> Isocitrate (R01324, EC 4.2.1.3). Catalysed by aconitate hydratase A / 2-methylisocitrate dehydratase: acnA.
3. Isocitrate => 2-Oxoglutarate. Isocitrate + NADP+ <=> Oxalosuccinate + NADPH + H+ (R01899, EC 1.1.1.42). Catalysed by isocitrate dehydrogenase: icd (clem_09085). Then: Oxalosuccinate <=> 2-Oxoglutarate + CO2 (R00268, EC 1.1.1.42). Catalysed by isocitrate dehydrogenase: icd. Alternatively: Isocitrate + NADP+ <=> 2-Oxoglutarate + CO2 + NADPH + H+ (R00267, EC 1.1.1.42). Catalysed by isocitrate dehydrogenase: icd.

Pentose phosphate pathway, non-oxidative phase, fructose-6P => ribose-5P (module M00007, partly present)
1. D-Fructose 6-phosphate + D-Glyceraldehyde 3-phosphate <=> D-Erythrose 4-phosphate + D-Xylulose 5-phosphate (R01067, EC 2.2.1.1). Catalysed by transketolase: tktA (clem_13810).
2. D-Erythrose 4-phosphate + D-Fructose 6-phosphate <=> Sedoheptulose 7-phosphate + D-Glyceraldehyde 3-phosphate. Reaction R08575. No gene is listed for this step.
3. Sedoheptulose 7-phosphate + D-Glyceraldehyde 3-phosphate <=> D-Ribose 5-phosphate + D-Xylulose 5-phosphate (R01641, EC 2.2.1.1). Catalysed by transketolase: tktA.
4. D-Xylulose 5-phosphate <=> D-Ribulose 5-phosphate. D-Ribulose 5-phosphate <=> D-Xylulose 5-phosphate (R01529, EC 5.1.3.1). Catalysed by ribulose-phosphate 3-epimerase: rpe (clem_09650).
5. D-Ribulose 5-phosphate <=> D-Ribose 5-phosphate. D-Ribose 5-phosphate <=> D-Ribulose 5-phosphate (R01056, EC 5.3.1.6). Catalysed by ribose 5-phosphate isomerase A: rpiA (clem_00680).

Further reactions
* Pyruvate => (S)-2-Acetolactate. (S)-2-Acetolactate + CO2 <=> 2 Pyruvate (R00226, EC 2.2.1.6). Catalysed by acetolactate synthase I/II/III large subunit: alsS_1 (clem_02125), alsS_2 (clem_13030).
* 3-Methyl-2-oxobutanoic acid <=> L-Valine. L-Valine + 2-Oxoglutarate <=> 3-Methyl-2-oxobutanoic acid + L-Glutamate (R01214, EC 2.6.1.42). Catalysed by branched-chain amino acid aminotransferase: ilvE (clem_06680).
* 2-Oxobutanoate => (S)-2-Aceto-2-hydroxybutanoate. Pyruvate + 2-Oxobutanoate <=> (S)-2-Aceto-2-hydroxybutanoate + CO2 (R08648, EC 2.2.1.6). Catalysed by acetolactate synthase I/II/III large subunit: alsS_1, alsS_2.
* (S)-3-Methyl-2-oxopentanoic acid <=> L-Isoleucine. L-Isoleucine + 2-Oxoglutarate <=> (S)-3-Methyl-2-oxopentanoic acid + L-Glutamate (R02199, EC 2.6.1.42). Catalysed by branched-chain amino acid aminotransferase: ilvE.
* L-Homoserine => O-Succinyl-L-homoserine. Succinyl-CoA + L-Homoserine <=> CoA + O-Succinyl-L-homoserine (R01777, EC 2.3.1.46). Catalysed by homoserine O-acetyltransferase/O-succinyltransferase: metX (clem_02990).
* N-Acetyl-L-glutamate 5-semialdehyde => N-Acetylornithine. N-Acetylornithine + 2-Oxoglutarate <=> N-Acetyl-L-glutamate 5-semialdehyde + L-Glutamate (R02283, EC 2.6.1.11). Catalysed by acetylornithine/N-succinyldiaminopimelate aminotransferase: argD.
* N-Acetyl-L-citrulline => L-Citrulline. N-Acetyl-L-citrulline + H2O <=> Acetate + L-Citrulline (R09107, EC 3.5.1.16). Catalysed by acetylornithine deacetylase: argE (clem_00955).
* L-Threonine => 2-Oxobutanoate. L-Threonine <=> 2-Oxobutanoate + Ammonia (R00996, EC 4.3.1.19). Catalysed by L-serine/L-threonine ammonia-lyase: ilvA (clem_07285).
* L-Methionine => S-Adenosyl-L-methionine. Orthophosphate + Diphosphate + S-Adenosyl-L-methionine <=> ATP + L-Methionine + H2O (R00177, EC 2.5.1.6). Catalysed by S-adenosylmethionine synthetase: metK (clem_11650).
* L-Cystathionine => L-Cysteine. L-Cystathionine + H2O <=> L-Cysteine + Ammonia + 2-Oxobutanoate (R01001, EC 4.4.1.1). Catalysed by cystathionine gamma-lyase: metC (clem_04985).
* N-Acetylornithine => L-Ornithine. N-Acetylornithine + H2O <=> Acetate + L-Ornithine (R00669, EC 3.5.1.16). Catalysed by acetylornithine deacetylase: argE.
* D-Fructose 6-phosphate <=> D-Fructose 1,6-bisphosphate. ATP + D-Fructose 6-phosphate <=> ADP + D-Fructose 1,6-bisphosphate (R00756, EC 2.7.1.11). Catalysed by ATP-dependent phosphofructokinase / diphosphate-dependent phosphofructokinase: pfp (clem_10360).
* D-Fructose 1,6-bisphosphate <=> D-Glyceraldehyde 3-phosphate. D-Fructose 1,6-bisphosphate <=> Glycerone phosphate + D-Glyceraldehyde 3-phosphate (R01068, EC 4.1.2.13). Catalysed by fructose-bisphosphate aldolase, class I: fda (clem_12100).
* (S)-1-Pyrroline-5-carboxylate => L-Proline. L-Proline + NADP+ <=> (S)-1-Pyrroline-5-carboxylate + NADPH + H+ (R01251, EC 1.5.1.2). Catalysed by pyrroline-5-carboxylate reductase: proC (clem_11495).
* 3-Phosphonooxypyruvate <=> O-Phospho-L-serine. O-Phospho-L-serine + 2-Oxoglutarate <=> 3-Phosphonooxypyruvate + L-Glutamate (R04173, EC 2.6.1.52). Catalysed by phosphoserine aminotransferase: serC (clem_05765).
* Chorismate <=> Prephenate (R01715, EC 5.4.99.5). Catalysed by chorismate mutase / prephenate dehydratase: pheA (clem_10395).
* Prephenate => Phenylpyruvate. Prephenate <=> Phenylpyruvate + H2O + CO2 (R01373, EC 4.2.1.51). Catalysed by chorismate mutase / prephenate dehydratase: pheA.
* Phenylpyruvate => L-Phenylalanine. L-Phenylalanine + 2-Oxoglutarate <=> Phenylpyruvate + L-Glutamate (R00694, EC 2.6.1.1, 2.6.1.9). Catalysed by aspartate aminotransferase: aspC (clem_03830), clem_14605; histidinol-phosphate aminotransferase: hisC, hisC2.
* 3-(4-Hydroxyphenyl)pyruvate => L-Tyrosine. L-Tyrosine + 2-Oxoglutarate <=> 3-(4-Hydroxyphenyl)pyruvate + L-Glutamate (R00734, EC 2.6.1.1, 2.6.1.9). Catalysed by aspartate aminotransferase: aspC, clem_14605; histidinol-phosphate aminotransferase: hisC, hisC2.
* L-Arogenate => L-Phenylalanine. L-Arogenate <=> L-Phenylalanine + H2O + CO2 (R00691, EC 4.2.1.51). Catalysed by chorismate mutase / prephenate dehydratase: pheA.
* O-Acetyl-L-serine + Hydrogen sulfide => L-Cysteine. O-Acetyl-L-serine + Hydrogen sulfide <=> L-Cysteine + Acetate (R00897, EC 2.5.1.47). Catalysed by cysteine synthase: cysK (clem_00670).
* D-Ribose 5-phosphate => 5-Phospho-alpha-D-ribose 1-diphosphate. ATP + D-Ribose 5-phosphate <=> AMP + 5-Phospho-alpha-D-ribose 1-diphosphate (R01049, EC 2.7.6.1). Catalysed by ribose-phosphate pyrophosphokinase: prs_1 (clem_01765), prs_2 (clem_05325), prs_3 (clem_08490).
* Pyruvate => Oxaloacetate. ATP + Pyruvate + HCO3- <=> ADP + Orthophosphate + Oxaloacetate (R00344, EC 6.4.1.1). Catalysed by pyruvate carboxylase subunit A: cfiB (clem_01600); pyruvate carboxylase subunit B: cfiA (clem_12125).
* L-Aspartate <=> Oxaloacetate. L-Aspartate + 2-Oxoglutarate <=> Oxaloacetate + L-Glutamate (R00355, EC 2.6.1.1). Catalysed by aspartate aminotransferase: aspC, clem_14605.
* L-Aspartate => L-Asparagine. ATP + L-Aspartate + L-Glutamine + H2O <=> AMP + Diphosphate + L-Asparagine + L-Glutamate (R00578, EC 6.3.5.4). Catalysed by asparagine synthase (glutamine-hydrolysing): asnB (clem_14010).
* L-Glutamate => L-Glutamine. ATP + L-Glutamate + Ammonia <=> ADP + Orthophosphate + L-Glutamine (R00253, EC 6.3.1.2). Catalysed by glutamine synthetase: glnA (clem_06150), puuA (clem_10180).
* Glycine <=> L-Serine. 5,10-Methylenetetrahydrofolate + Glycine + H2O <=> Tetrahydrofolate + L-Serine (R00945, EC 2.1.2.1). Catalysed by glycine hydroxymethyltransferase: glyA2 (clem_03780).
* L-Serine => Pyruvate. L-Serine <=> Pyruvate + Ammonia (R00220, EC 4.3.1.17, 4.3.1.19). Catalysed by L-serine dehydratase: tdcG (clem_09210); L-serine/L-threonine ammonia-lyase: ilvA.
* (S)-1-Pyrroline-5-carboxylate => L-Proline. L-Proline + NAD+ <=> (S)-1-Pyrroline-5-carboxylate + NADH + H+ (R01248, EC 1.5.1.2). Catalysed by pyrroline-5-carboxylate reductase: proC.
* O-Phospho-L-serine => L-Cysteine. O-Phospho-L-serine + Hydrogen sulfide <=> L-Cysteine + Orthophosphate (R07274, EC 2.5.1.47). Catalysed by cysteine synthase: cysK.
* L-Phenylalanine => L-Tyrosine. Tetrahydrobiopterin + L-Phenylalanine + Oxygen <=> Dihydrobiopterin + L-Tyrosine + H2O (R01795, EC 1.14.16.1). Catalysed by phenylalanine-4-hydroxylase: phhA (clem_10755).
* L-Histidinol => L-Histidine. L-Histidinol + 2 NAD+ + H2O <=> L-Histidine + 2 NADH + 2 H+ (R01158, EC 1.1.1.23). Catalysed by histidinol dehydrogenase: hisD.
* L-Leucine <=> 4-Methyl-2-oxopentanoate. L-Leucine + 2-Oxoglutarate <=> 4-Methyl-2-oxopentanoate + L-Glutamate (R01090, EC 2.6.1.42). Catalysed by branched-chain amino acid aminotransferase: ilvE.

Modules complete in this genome
* Shikimate pathway, phosphoenolpyruvate + erythrose-4P => chorismate (M00022)
* Tryptophan biosynthesis, chorismate => tryptophan (M00023)
* Histidine biosynthesis, PRPP => histidine (M00026)
* Citrate cycle, first carbon oxidation, oxaloacetate => 2-oxoglutarate (M00010)
* Glycolysis, core module involving three-carbon compounds (M00002)
* PRPP biosynthesis, ribose-5P => PRPP (M00005)
* Lysine biosynthesis, succinyl-DAP pathway, aspartate => lysine (M00016)
